# Glycine, serine and threonine metabolism - Candidatus Portiera aleyrodidarum BT-QVLC
KEGG pathway plo00260
Organism: Candidatus Portiera aleyrodidarum BT-QVLC (Prokaryotes > Bacteria > other Gammaproteobacteria > Portiera)
Projected from a reference pathway through KEGG orthologs, so not all of it need apply to this organism.
Class: Metabolism > Amino acid metabolism

Threonine biosynthesis, aspartate => homoserine => threonine (module M00018, complete in this genome)
1. L-Aspartate => 4-Phospho-L-aspartate. ATP + L-Aspartate <=> ADP + 4-Phospho-L-aspartate (R00480, EC 2.7.2.4). Catalysed by aspartate kinase: C548_223.
2. 4-Phospho-L-aspartate => L-Aspartate 4-semialdehyde. L-Aspartate 4-semialdehyde + Orthophosphate + NADP+ <=> 4-Phospho-L-aspartate + NADPH + H+ (R02291, EC 1.2.1.11). Catalysed by aspartate-semialdehyde dehydrogenase: C548_034.
3. L-Aspartate 4-semialdehyde <=> L-Homoserine. L-Homoserine + NAD+ <=> L-Aspartate 4-semialdehyde + NADH + H+ (R01773, EC 1.1.1.3). Catalysed by homoserine dehydrogenase: C548_281. Alternatively: L-Homoserine + NADP+ <=> L-Aspartate 4-semialdehyde + NADPH + H+ (R01775, EC 1.1.1.3). Catalysed by homoserine dehydrogenase: C548_281.
4. L-Homoserine => O-Phospho-L-homoserine. ATP + L-Homoserine <=> ADP + O-Phospho-L-homoserine (R01771, EC 2.7.1.39). Catalysed by homoserine kinase type II: C548_266.
5. O-Phospho-L-homoserine => L-Threonine. O-Phospho-L-homoserine + H2O <=> L-Threonine + Orthophosphate (R01466, EC 4.2.3.1). Catalysed by threonine synthase: C548_282.

Further reactions
L-Serine => Pyruvate. L-Serine <=> Pyruvate + Ammonia (R00220, EC 4.3.1.19). Catalysed by threonine dehydratase: C548_020.
Dihydrolipoylprotein => Lipoylprotein. Dihydrolipoylprotein + NAD+ <=> Lipoylprotein + NADH + H+ (R03815, EC 1.8.1.4). Catalysed by dihydrolipoyl dehydrogenase: C548_112.
L-Threonine => 2-Oxobutanoate. L-Threonine <=> 2-Oxobutanoate + Ammonia (R00996, EC 4.3.1.19). Catalysed by threonine dehydratase: C548_020.
L-Serine => L-Tryptophan. L-Serine + Indoleglycerol phosphate <=> L-Tryptophan + D-Glyceraldehyde 3-phosphate + H2O (R02722, EC 4.2.1.20). Catalysed by tryptophan synthase alpha chain: C548_228; tryptophan synthase beta chain: C548_227.

Modules complete in this genome
Threonine biosynthesis, aspartate => homoserine => threonine (M00018)
